Cardiolipin Biosynthesis CL(15:0/15:0/i-20:0/25:0) (SMP0204638)

Organism: Homo sapiens
Category: Metabolic

Summary:
Cardiolipin (CL) is an important component of the inner mitochondrial membrane where it constitutes about 20% of the total lipid composition. It is essential for the optimal function of numerous enzymes that are involved in mitochondrial energy metabolism (Wikipedia). Cardiolipin biosynthesis occurs mainly in the mitochondria, but there also exists an alternative synthesis route for CDP-diacylglycerol that takes place in the endoplasmic reticulum. This second route may supplement this pathway. All membrane-localized enzymes are coloured dark green in the image. First, dihydroxyacetone phosphate (or glycerone phosphate) from glycolysis is used by the cytosolic enzyme glycerol-3-phosphate dehydrogenase [NAD(+)] to synthesize sn-glycerol 3-phosphate. Second, the mitochondrial outer membrane enzyme glycerol-3-phosphate acyltransferase esterifies an acyl-group to the sn-1 position of sn-glycerol 3-phosphate to form 1-acyl-sn-glycerol 3-phosphate (lysophosphatidic acid or LPA). Third, the enzyme 1-acyl-sn-glycerol-3-phosphate acyltransferase converts LPA into phosphatidic acid (PA or 1,2-diacyl-sn-glycerol 3-phosphate) by esterifying an acyl-group to the sn-2 position of the glycerol backbone. PA is then transferred to the inner mitochondrial membrane to continue cardiolipin synthesis. Fourth, magnesium-dependent phosphatidate cytidylyltransferase catalyzes the conversion of PA into CDP-diacylglycerol. Fifth, CDP-diacylglycerol--glycerol-3-phosphate 3-phosphatidyltransferase synthesizes phosphatidylglycerophosphate (PGP). Sixth, phosphatidylglycerophosphatase and protein-tyrosine phosphatase dephosphorylates PGP to form phosphatidylglycerol (PG). Last, cardiolipin synthase catalyzes the synthesis of cardiolipin by transferring a phosphatidyl group from a second CDP-diacylglycerol to PG. It requires a divalent metal cation cofactor.

References:
PMID 16678169, PMID 21173190, PMID 22409430, PMID 18238778, PMID 16460752, PMID 24549054, PMID 7772607, PMID 14702039, PMID 17974005